One subsystem of blankName (saracardoso/Metabolic_Models), a genome-scale metabolic model of Homo sapiens: 6 reactions and 13 genes.

1. MAR06509, EC 3.6.1.9, 3.6.1.18
   FAD + H2O => AMP + FMN + 2 H+  (cytosol)
   Genes: ENPP3 or ENPP1
   Evidence: PMID 11579996, 11946484, 1315502, 5636362, 8881717, 9211338 Closed in the default model.

2. MAR06507, EC 3.1.3.2
   FMN + H2O => Pi + riboflavin  (cytosol)
   Genes: ACP3 or ACP5 or ACP4 or ACP1 or PXYLP1 or ACP6 or ACP7
   Evidence: PMID 12623014, 14630025

3. MAR06506, EC 2.7.1.26
   ATP + riboflavin => ADP + FMN + H+  (cytosol)
   Genes: RFK
   Evidence: PMID 12623014, 14630025

4. MAR06508, EC 2.7.7.2
   ATP + FMN + H+ => FAD + PPi  (cytosol)
   Genes: FLAD1 or LENEP
   Evidence: PMID 16643857, 2157358, 6298797 Closed in the default model.

5. MAR06510, EC 1.5.1.38
   FAD + H+ + NADH => FADH2 + NAD+  (cytosol)
   Evidence: PMID 10620517 Closed in the default model.

6. MAR06511, EC 1.5.1.30
   FAD + H+ + NADPH => FADH2 + NADP+  (cytosol)
   Genes: BLVRB
   Evidence: PMID 10620517

Genes: RFK, ACP3, ACP5, ACP4, ACP1, PXYLP1, ACP6, ACP7, FLAD1, LENEP, ENPP3, ENPP1, BLVRB

Subsystem: Riboflavin metabolism